A KEGG organism pathway
Organism: Yersinia pseudotuberculosis IP 32953 (serotype 1) (Prokaryotes > Bacteria > Enterobacteria > Yersinia) (part 1 of 2)
Genes are placed on KEGG's reference pathway by orthology. The organism may not use every step.

## Reaction sequence 1
(1) L-Glutamate => L-Glutamyl-tRNA(Glu). tRNA(Glu) + L-Glutamate + ATP <=> L-Glutamyl-tRNA(Glu) + Diphosphate + AMP (R05578, EC 6.1.1.17). Catalysed by glutamyl-tRNA synthetase: gltX (BZ17_3926).
(2) L-Glutamyl-tRNA(Glu) => (S)-4-Amino-5-oxopentanoate. L-Glutamyl-tRNA(Glu) + NADPH + H+ <=> (S)-4-Amino-5-oxopentanoate + tRNA(Glu) + NADP+ (R04109, EC 1.2.1.70). Catalysed by glutamyl-tRNA reductase: hemA (BZ17_463).
(3) (S)-4-Amino-5-oxopentanoate => 5-Aminolevulinate. 5-Aminolevulinate <=> (S)-4-Amino-5-oxopentanoate (R02272, EC 5.4.3.8). Catalysed by glutamate-1-semialdehyde 2,1-aminomutase: hemL (BZ17_1813).
(4) 5-Aminolevulinate => Porphobilinogen. 2 5-Aminolevulinate <=> Porphobilinogen + 2 H2O (R00036, EC 4.2.1.24). Catalysed by porphobilinogen synthase: BZ17_2321.
(5) Porphobilinogen => Hydroxymethylbilane. 4 Porphobilinogen + H2O <=> Hydroxymethylbilane + 4 Ammonia (R00084, EC 2.5.1.61). Catalysed by hydroxymethylbilane synthase: hemC (BZ17_2400).
(6) Hydroxymethylbilane => Uroporphyrinogen III. Hydroxymethylbilane <=> Uroporphyrinogen III + H2O (R03165, EC 4.2.1.75). Catalysed by uroporphyrinogen-III synthase: BZ17_2401.
(7) Uroporphyrinogen III => Coproporphyrinogen III. Uroporphyrinogen III <=> Coproporphyrinogen III + 4 CO2 (R03197, EC 4.1.1.37). Catalysed by uroporphyrinogen decarboxylase: hemE (BZ17_2279).
(8) Coproporphyrinogen III => Protoporphyrinogen IX. Coproporphyrinogen III + Oxygen <=> Protoporphyrinogen IX + 2 CO2 + 2 H2O (R03220, EC 1.3.3.3). Catalysed by coproporphyrinogen III oxidase: BZ17_3876. Alternatively: Coproporphyrinogen III + 2 S-Adenosyl-L-methionine <=> Protoporphyrinogen IX + 2 CO2 + 2 L-Methionine + 2 5'-Deoxyadenosine (R06895, EC 1.3.98.3). Catalysed by oxygen-independent coproporphyrinogen III oxidase: hemN (BZ17_2574).
(9) Protoporphyrinogen IX => Protoporphyrin. Protoporphyrinogen IX + 3 Quinone <=> Protoporphyrin + 3 Hydroquinone (R09489, EC 1.3.5.3). Catalysed by menaquinone-dependent protoporphyrinogen oxidase: BZ17_2312.
(10) Protoporphyrin => Heme. Protoporphyrin + Fe2+ <=> Heme + 2 H+ (R00310, EC 4.98.1.1). Catalysed by protoporphyrin/coproporphyrin ferrochelatase: hemH (BZ17_1551).

## Reaction sequence 2
(1) GTP => 2,5-Diamino-6-(5-phospho-D-ribosylamino)pyrimidin-4(3H)-one. GTP + 4 H2O <=> Formate + 2,5-Diamino-6-(5-phospho-D-ribosylamino)pyrimidin-4(3H)-one + 2 Orthophosphate (R00425, EC 3.5.4.25). Catalysed by GTP cyclohydrolase II: ribA (BZ17_319).
(2) 2,5-Diamino-6-(5-phospho-D-ribosylamino)pyrimidin-4(3H)-one => 5-Amino-6-(5'-phosphoribosylamino)uracil. 2,5-Diamino-6-(5-phospho-D-ribosylamino)pyrimidin-4(3H)-one + H2O <=> 5-Amino-6-(5'-phosphoribosylamino)uracil + Ammonia (R03459, EC 3.5.4.26). Catalysed by diaminohydroxyphosphoribosylaminopyrimidine deaminase / 5-amino-6-(5-phosphoribosylamino)uracil reductase: ribD (BZ17_1612).
(3) 5-Amino-6-(5'-phosphoribosylamino)uracil => 5-Amino-6-(5'-phospho-D-ribitylamino)uracil. 5-Amino-6-(5'-phospho-D-ribitylamino)uracil + NADP+ <=> 5-Amino-6-(5'-phosphoribosylamino)uracil + NADPH + H+ (R03458, EC 1.1.1.193). Catalysed by diaminohydroxyphosphoribosylaminopyrimidine deaminase / 5-amino-6-(5-phosphoribosylamino)uracil reductase: ribD.
(4) 5-Amino-6-(5'-phospho-D-ribitylamino)uracil => 5-Amino-6-(1-D-ribitylamino)uracil. 5-Amino-6-(5'-phospho-D-ribitylamino)uracil + H2O <=> 5-Amino-6-(1-D-ribitylamino)uracil + Orthophosphate (R07280, EC 3.1.3.104). Catalysed by FMN hydrolase / 5-amino-6-(5-phospho-D-ribitylamino)uracil phosphatase: BZ17_2390.
(5) New starting compound: D-Ribulose 5-phosphate => L-3,4-Dihydroxybutan-2-one 4-phosphate. D-Ribulose 5-phosphate <=> L-3,4-Dihydroxybutan-2-one 4-phosphate + Formate (R07281, EC 4.1.99.12). Catalysed by 3,4-dihydroxy 2-butanone 4-phosphate synthase: ribB (BZ17_3204).
(6) 5-Amino-6-(1-D-ribitylamino)uracil + L-3,4-Dihydroxybutan-2-one 4-phosphate => 6,7-Dimethyl-8-(D-ribityl)lumazine. 5-Amino-6-(1-D-ribitylamino)uracil + L-3,4-Dihydroxybutan-2-one 4-phosphate <=> 6,7-Dimethyl-8-(D-ribityl)lumazine + 2 H2O + Orthophosphate (R04457, EC 2.5.1.78). Catalysed by 6,7-dimethyl-8-ribityllumazine synthase: ribH (BZ17_1611).
(7) 6,7-Dimethyl-8-(D-ribityl)lumazine => Riboflavin. 2 6,7-Dimethyl-8-(D-ribityl)lumazine <=> Riboflavin + 5-Amino-6-(1-D-ribitylamino)uracil (R00066, EC 2.5.1.9). Catalysed by riboflavin synthase: ribE (BZ17_154).
(8) Riboflavin => FMN. ATP + Riboflavin <=> ADP + FMN (R00549, EC 2.7.1.26). Catalysed by riboflavin kinase / FMN adenylyltransferase: ribF (BZ17_1940).
(9) FMN => FAD. ATP + FMN <=> Diphosphate + FAD (R00161, EC 2.7.7.2). Catalysed by riboflavin kinase / FMN adenylyltransferase: ribF.

## Reaction sequence 3
(1) Chorismate <=> Isochorismate (R01717, EC 5.4.4.2). Catalysed by menaquinone-specific isochorismate synthase: menF (BZ17_4077).
(2) Isochorismate => 2-Succinyl-5-enolpyruvyl-6-hydroxy-3-cyclohexene-1-carboxylate. Isochorismate + 2-Oxoglutarate <=> 2-Succinyl-5-enolpyruvyl-6-hydroxy-3-cyclohexene-1-carboxylate + CO2 (R08165, EC 2.2.1.9). Catalysed by 2-succinyl-5-enolpyruvyl-6-hydroxy-3-cyclohexene-1-carboxylate synthase: menD (BZ17_4078).
(3) 2-Succinyl-5-enolpyruvyl-6-hydroxy-3-cyclohexene-1-carboxylate => (1R,6R)-6-Hydroxy-2-succinylcyclohexa-2,4-diene-1-carboxylate. 2-Succinyl-5-enolpyruvyl-6-hydroxy-3-cyclohexene-1-carboxylate <=> (1R,6R)-6-Hydroxy-2-succinylcyclohexa-2,4-diene-1-carboxylate + Pyruvate (R08166, EC 4.2.99.20). Catalysed by 2-succinyl-6-hydroxy-2,4-cyclohexadiene-1-carboxylate synthase: menH (BZ17_4079).
(4) (1R,6R)-6-Hydroxy-2-succinylcyclohexa-2,4-diene-1-carboxylate => 2-Succinylbenzoate. 2-Succinylbenzoate + H2O <=> (1R,6R)-6-Hydroxy-2-succinylcyclohexa-2,4-diene-1-carboxylate (R04031, EC 4.2.1.113). Catalysed by o-succinylbenzoate synthase: menC (BZ17_4081).
(5) 2-Succinylbenzoate => 2-Succinylbenzoyl-CoA. ATP + 2-Succinylbenzoate + CoA <=> AMP + Diphosphate + 2-Succinylbenzoyl-CoA (R04030, EC 6.2.1.26). Catalysed by o-succinylbenzoate---CoA ligase: menE (BZ17_4082).
(6) 2-Succinylbenzoyl-CoA => 1,4-Dihydroxy-2-naphthoyl-CoA. 2-Succinylbenzoyl-CoA <=> 1,4-Dihydroxy-2-naphthoyl-CoA + H2O (R07263, EC 4.1.3.36). Catalysed by naphthoate synthase: menB (BZ17_4080).
(7) 1,4-Dihydroxy-2-naphthoyl-CoA => 1,4-Dihydroxy-2-naphthoate. 1,4-Dihydroxy-2-naphthoyl-CoA + H2O <=> 1,4-Dihydroxy-2-naphthoate + CoA (R07262, EC 3.1.2.28). Catalysed by 1,4-dihydroxy-2-naphthoyl-CoA hydrolase: ydiI (BZ17_139).
(8) 1,4-Dihydroxy-2-naphthoate + all-trans-Polyprenyl diphosphate => Demethylmenaquinol. all-trans-Polyprenyl diphosphate + 1,4-Dihydroxy-2-naphthoate <=> Demethylmenaquinol + Diphosphate + CO2 (R10757, EC 2.5.1.74). Catalysed by 1,4-dihydroxy-2-naphthoate polyprenyltransferase: menA (BZ17_2501).
(9) Demethylmenaquinol => Menaquinol. Demethylmenaquinol + S-Adenosyl-L-methionine <=> Menaquinol + S-Adenosyl-L-homocysteine (R09736, EC 2.1.1.163). Catalysed by demethylmenaquinone methyltransferase / 2-methoxy-6-polyprenyl-1,4-benzoquinol methylase: ubiE (BZ17_2328).

## Reaction sequence 4
(1) Chorismate <=> 4-Hydroxybenzoate. 4-Hydroxybenzoate + Pyruvate <=> Chorismate (R01302, EC 4.1.3.40). Catalysed by chorismate lyase: BZ17_2204.
(2) 4-Hydroxybenzoate + all-trans-Polyprenyl diphosphate => 4-Hydroxy-3-polyprenylbenzoate. all-trans-Polyprenyl diphosphate + 4-Hydroxybenzoate <=> 4-Hydroxy-3-polyprenylbenzoate + Diphosphate (R05000, EC 2.5.1.39). Catalysed by 4-hydroxybenzoate polyprenyltransferase: ubiA (BZ17_2203).
(3) 4-Hydroxy-3-polyprenylbenzoate => 2-Polyprenylphenol. 2-Polyprenylphenol + CO2 <=> 4-Hydroxy-3-polyprenylbenzoate (R04985, EC 4.1.1.98). Catalysed by 4-hydroxy-3-polyprenylbenzoate decarboxylase: BZ17_2319; flavin prenyltransferase: BZ17_4028.
(4) 2-Polyprenylphenol => 2-Polyprenyl-6-hydroxyphenol. 2-Polyprenylphenol + NADPH + H+ + Oxygen <=> 2-Polyprenyl-6-hydroxyphenol + NADP+ + H2O (R08768, EC 1.14.13.240). Catalysed by 2-polyprenylphenol 6-hydroxylase: BZ17_3428.
(5) 2-Polyprenyl-6-hydroxyphenol => 2-Polyprenyl-6-methoxyphenol. 2-Polyprenyl-6-hydroxyphenol + S-Adenosyl-L-methionine <=> 2-Polyprenyl-6-methoxyphenol + S-Adenosyl-L-homocysteine (R08769, EC 2.1.1.222). Catalysed by 2-polyprenyl-6-hydroxyphenyl methylase / 3-demethylubiquinone-9 3-methyltransferase: ubiG (BZ17_1272).
(6) 2-Polyprenyl-6-methoxyphenol => 2-Methoxy-6-all-trans-polyprenyl-1,4-benzoquinol. 2-Polyprenyl-6-methoxyphenol + Oxygen <=> 2-Methoxy-6-all-trans-polyprenyl-1,4-benzoquinol + H2O (R12658, EC 1.14.13.-). Catalysed by 2-octaprenyl-6-methoxyphenol hydroxylase: ubiH (BZ17_3427).
(7) 2-Methoxy-6-all-trans-polyprenyl-1,4-benzoquinol => 5-Methoxy-2-methyl-3-(all-trans-polyprenyl)benzene-1,4-diol. S-Adenosyl-L-methionine + 2-Methoxy-6-all-trans-polyprenyl-1,4-benzoquinol <=> S-Adenosyl-L-homocysteine + 5-Methoxy-2-methyl-3-(all-trans-polyprenyl)benzene-1,4-diol (R09737, EC 2.1.1.201). Catalysed by demethylmenaquinone methyltransferase / 2-methoxy-6-polyprenyl-1,4-benzoquinol methylase: ubiE.
(8) 5-Methoxy-2-methyl-3-(all-trans-polyprenyl)benzene-1,4-diol => 3-Demethylubiquinol. 5-Methoxy-2-methyl-3-(all-trans-polyprenyl)benzene-1,4-diol + Reduced acceptor + Oxygen <=> 3-Demethylubiquinol + Acceptor + H2O (R12067, EC 1.14.99.60). Catalysed by 3-demethoxyubiquinol 3-hydroxylase: BZ17_1429.
(9) 3-Demethylubiquinol => Ubiquinol. S-Adenosyl-L-methionine + 3-Demethylubiquinol <=> S-Adenosyl-L-homocysteine + Ubiquinol (R12657, EC 2.1.1.64). Catalysed by 2-polyprenyl-6-hydroxyphenyl methylase / 3-demethylubiquinone-9 3-methyltransferase: ubiG.

## Reaction sequence 5 (genes listed for only part of it)
(1) GTP => Formamidopyrimidine nucleoside triphosphate. GTP + H2O <=> Formamidopyrimidine nucleoside triphosphate (R00428, EC 3.5.4.16). Catalysed by GTP cyclohydrolase IA: folE (BZ17_995).
(2) Formamidopyrimidine nucleoside triphosphate => 2,5-Diaminopyrimidine nucleoside triphosphate. Formamidopyrimidine nucleoside triphosphate + H2O <=> 2,5-Diaminopyrimidine nucleoside triphosphate + Formate (R05046, EC 3.5.4.16). Catalysed by GTP cyclohydrolase IA: folE.
(3) 2,5-Diaminopyrimidine nucleoside triphosphate <=> 2,5-Diamino-6-(5'-triphosphoryl-3',4'-trihydroxy-2'-oxopentyl)-amino-4-oxopyrimidine (R05048, EC 3.5.4.16). Catalysed by GTP cyclohydrolase IA: folE.
(4) 2,5-Diamino-6-(5'-triphosphoryl-3',4'-trihydroxy-2'-oxopentyl)-amino-4-oxopyrimidine => 7,8-Dihydroneopterin 3'-triphosphate. 7,8-Dihydroneopterin 3'-triphosphate + H2O <=> 2,5-Diamino-6-(5'-triphosphoryl-3',4'-trihydroxy-2'-oxopentyl)-amino-4-oxopyrimidine (R04639, EC 3.5.4.16). Catalysed by GTP cyclohydrolase IA: folE.
(5) 7,8-Dihydroneopterin 3'-triphosphate => Dihydroneopterin phosphate. 7,8-Dihydroneopterin 3'-triphosphate + H2O <=> Dihydroneopterin phosphate + Diphosphate (R04638, EC 3.6.1.67). Catalysed by dihydroneopterin triphosphate diphosphatase: nudB (BZ17_428).
(6) Dihydroneopterin phosphate => 7,8-Dihydroneopterin. Reaction R04621. No gene is listed for this step.
- Alternative to steps 5-6: 7,8-Dihydroneopterin 3'-triphosphate => 7,8-Dihydroneopterin. 7,8-Dihydroneopterin 3'-triphosphate + 3 H2O <=> 7,8-Dihydroneopterin + 3 Orthophosphate (R04620, EC 3.1.3.1). Catalysed by alkaline phosphatase: BZ17_240.
(7) 7,8-Dihydroneopterin => 6-(Hydroxymethyl)-7,8-dihydropterin. 7,8-Dihydroneopterin <=> Glycolaldehyde + 6-(Hydroxymethyl)-7,8-dihydropterin (R03504, EC 4.1.2.25). Catalysed by 7,8-dihydroneopterin aldolase/epimerase/oxygenase: folB (BZ17_3195).
(8) 6-(Hydroxymethyl)-7,8-dihydropterin => 6-Hydroxymethyl-7,8-dihydropterin diphosphate. ATP + 6-(Hydroxymethyl)-7,8-dihydropterin <=> AMP + 6-Hydroxymethyl-7,8-dihydropterin diphosphate (R03503, EC 2.7.6.3). Catalysed by 2-amino-4-hydroxy-6-hydroxymethyldihydropteridine diphosphokinase: folK (BZ17_1824).
(9) From the product of step 7: 6-(Hydroxymethyl)-7,8-dihydropterin => Dihydropteroate. 6-(Hydroxymethyl)-7,8-dihydropterin + 4-Aminobenzoate <=> Dihydropteroate + H2O (R03066, EC 2.5.1.15). Catalysed by dihydropteroate synthase: folP (BZ17_2090).
(10) From the product of step 8: 6-Hydroxymethyl-7,8-dihydropterin diphosphate => Dihydropteroate. 6-Hydroxymethyl-7,8-dihydropterin diphosphate + 4-Aminobenzoate <=> Diphosphate + Dihydropteroate (R03067, EC 2.5.1.15). Catalysed by dihydropteroate synthase: folP.
(11) Dihydropteroate => Dihydrofolate. ATP + Dihydropteroate + L-Glutamate <=> ADP + Orthophosphate + Dihydrofolate (R02237, EC 6.3.2.12, 6.3.2.17). Catalysed by dihydrofolate synthase / folylpolyglutamate synthase: folC (BZ17_4024).
(12) Dihydrofolate <=> Tetrahydrofolate. Tetrahydrofolate + NAD+ <=> Dihydrofolate + NADH + H+ (R00936, EC 1.5.1.3). Catalysed by dihydrofolate reductase: folA (BZ17_1928). Alternatively: Tetrahydrofolate + NADP+ <=> Dihydrofolate + NADPH + H+ (R00939, EC 1.5.1.3). Catalysed by dihydrofolate reductase: folA.

## Reaction sequence 6 (genes listed for only part of it)
(1) Sulfur-carrier protein => Adenylyl-[sulfur-carrier protein]. Sulfur-carrier protein + ATP <=> Adenylyl-[sulfur-carrier protein] + Diphosphate (R07459, EC 2.7.7.73). Catalysed by sulfur carrier protein ThiS adenylyltransferase: BZ17_2285.
(2) Adenylyl-[sulfur-carrier protein] => Thiocarboxy-[sulfur-carrier protein]. [Enzyme]-S-sulfanylcysteine + Adenylyl-[sulfur-carrier protein] + Reduced acceptor <=> AMP + Thiocarboxy-[sulfur-carrier protein] + [Enzyme]-cysteine + Acceptor (R07461, EC 2.8.1.4). Catalysed by tRNA uracil 4-sulfurtransferase: thiI (BZ17_1604).
(3) New starting compound: L-Tyrosine => Iminoglycine. L-Tyrosine + S-Adenosyl-L-methionine + Reduced acceptor <=> Iminoglycine + 4-Cresol + 5'-Deoxyadenosine + L-Methionine + Acceptor (R10246, EC 4.1.99.19). Catalysed by 2-iminoacetate synthase: thiH (BZ17_2288).
(4) 1-Deoxy-D-xylulose 5-phosphate + Iminoglycine + Thiocarboxy-[sulfur-carrier protein] => 2-[(2R,5Z)-2-Carboxy-4-methylthiazol-5(2H)-ylidene]ethyl phosphate. 1-Deoxy-D-xylulose 5-phosphate + Iminoglycine + Thiocarboxy-[sulfur-carrier protein] <=> 2-[(2R,5Z)-2-Carboxy-4-methylthiazol-5(2H)-ylidene]ethyl phosphate + Sulfur-carrier protein + 2 H2O (R10247, EC 2.8.1.10). Catalysed by thiazole synthase: BZ17_2287.
(5) 2-[(2R,5Z)-2-Carboxy-4-methylthiazol-5(2H)-ylidene]ethyl phosphate => 2-(2-Carboxy-4-methylthiazol-5-yl)ethyl phosphate. Reaction R09977. No gene is listed for this step.
(6) New starting compound: Aminoimidazole ribotide => 4-Amino-2-methyl-5-(phosphooxymethyl)pyrimidine. Aminoimidazole ribotide + S-Adenosyl-L-methionine <=> 4-Amino-2-methyl-5-(phosphooxymethyl)pyrimidine + 5'-Deoxyadenosine + L-Methionine + Formate + CO (R03472, EC 4.1.99.17). Catalysed by phosphomethylpyrimidine synthase: thiC (BZ17_2283).
(7) 4-Amino-2-methyl-5-(phosphooxymethyl)pyrimidine => 4-Amino-5-hydroxymethyl-2-methylpyrimidine diphosphate. ATP + 4-Amino-2-methyl-5-(phosphooxymethyl)pyrimidine <=> ADP + 4-Amino-5-hydroxymethyl-2-methylpyrimidine diphosphate (R04509, EC 2.7.4.7). Catalysed by hydroxymethylpyrimidine/phosphomethylpyrimidine kinase: thiD (BZ17_3807).
(8) 4-Amino-5-hydroxymethyl-2-methylpyrimidine diphosphate + 2-(2-Carboxy-4-methylthiazol-5-yl)ethyl phosphate => Thiamin monophosphate. 4-Amino-5-hydroxymethyl-2-methylpyrimidine diphosphate + 2-(2-Carboxy-4-methylthiazol-5-yl)ethyl phosphate <=> Thiamin monophosphate + Diphosphate + CO2 (R10712, EC 2.5.1.3). Catalysed by thiamine-phosphate pyrophosphorylase: thiE (BZ17_2284).
(9) Thiamin monophosphate => Thiamin diphosphate. ATP + Thiamin monophosphate <=> ADP + Thiamin diphosphate (R00617, EC 2.7.4.16). Catalysed by thiamine-monophosphate kinase: thiL (BZ17_1609).

## Reaction sequence 7
(1) L-Glutamyl-tRNA(Glu) => (S)-4-Amino-5-oxopentanoate. Reaction R04109 (hemA), as in step 2 of reaction sequence 1.
(2) (S)-4-Amino-5-oxopentanoate => 5-Aminolevulinate. Reaction R02272 (hemL), as in step 3 of reaction sequence 1.
(3) 5-Aminolevulinate => Porphobilinogen. Reaction R00036 (BZ17_2321), as in step 4 of reaction sequence 1.
(4) Porphobilinogen => Hydroxymethylbilane. Reaction R00084 (hemC), as in step 5 of reaction sequence 1.
(5) Hydroxymethylbilane => Uroporphyrinogen III. Reaction R03165 (BZ17_2401), as in step 6 of reaction sequence 1.
(6) Uroporphyrinogen III => Precorrin 2. 2 S-Adenosyl-L-methionine + Uroporphyrinogen III <=> 2 S-Adenosyl-L-homocysteine + Precorrin 2 (R03194, EC 2.1.1.107). Catalysed by uroporphyrin-III C-methyltransferase / precorrin-2 dehydrogenase / sirohydrochlorin ferrochelatase: cobA (BZ17_1792), cysG (BZ17_2843); uroporphyrin-III C-methyltransferase: BZ17_2402.
(7) Precorrin 2 => Sirohydrochlorin. Precorrin 2 + NAD+ <=> Sirohydrochlorin + NADH + H+ (R03947, EC 1.3.1.76). Catalysed by uroporphyrin-III C-methyltransferase / precorrin-2 dehydrogenase / sirohydrochlorin ferrochelatase: cobA, cysG.
(8) Sirohydrochlorin => Siroheme. Siroheme + 2 H+ <=> Fe2+ + Sirohydrochlorin (R02864, EC 4.99.1.4). Catalysed by uroporphyrin-III C-methyltransferase / precorrin-2 dehydrogenase / sirohydrochlorin ferrochelatase: cobA, cysG.

## Reaction sequence 8
(1) Chorismate <=> 4-Hydroxybenzoate. Reaction R01302 (BZ17_2204), as in step 1 of reaction sequence 4.
(2) 4-Hydroxybenzoate + all-trans-Polyprenyl diphosphate => 4-Hydroxy-3-polyprenylbenzoate. Reaction R05000 (ubiA), as in step 2 of reaction sequence 4.
(3) 4-Hydroxy-3-polyprenylbenzoate => 2-Polyprenylphenol. Reaction R04985 (BZ17_2319, BZ17_4028), as in step 3 of reaction sequence 4.
(4) 2-Polyprenylphenol => 2-Polyprenyl-6-hydroxyphenol. 2-Polyprenylphenol + Prephenate + Acceptor <=> 2-Polyprenyl-6-hydroxyphenol + Phenylpyruvate + CO2 + Reduced acceptor (R13439, EC 1.97.1.15). Catalysed by 2-(all-trans-polyprenyl)phenol 6-hydroxylase (prephenate) UbiU: BZ17_2068; 2-(all-trans-polyprenyl)phenol 6-hydroxylase (prephenate) UbiV: BZ17_2069.
(5) 2-Polyprenyl-6-hydroxyphenol => 2-Polyprenyl-6-methoxyphenol. Reaction R08769 (ubiG), as in step 5 of reaction sequence 4.
(6) 2-Polyprenyl-6-methoxyphenol => 2-Methoxy-6-all-trans-polyprenyl-1,4-benzoquinol. 2-Polyprenyl-6-methoxyphenol + Prephenate + Acceptor <=> 2-Methoxy-6-all-trans-polyprenyl-1,4-benzoquinol + Phenylpyruvate + CO2 + Reduced acceptor (R13440, EC 1.97.1.15). Catalysed by 2-(all-trans-polyprenyl)phenol 6-hydroxylase (prephenate) UbiU: BZ17_2068; 2-(all-trans-polyprenyl)phenol 6-hydroxylase (prephenate) UbiV: BZ17_2069.
(7) 2-Methoxy-6-all-trans-polyprenyl-1,4-benzoquinol => 5-Methoxy-2-methyl-3-(all-trans-polyprenyl)benzene-1,4-diol. Reaction R09737 (ubiE), as in step 7 of reaction sequence 4.
(8) 5-Methoxy-2-methyl-3-(all-trans-polyprenyl)benzene-1,4-diol => 3-Demethylubiquinol. 5-Methoxy-2-methyl-3-(all-trans-polyprenyl)benzene-1,4-diol + Prephenate + Acceptor <=> 3-Demethylubiquinol + Phenylpyruvate + CO2 + Reduced acceptor (R13441, EC 1.97.1.15). Catalysed by 2-(all-trans-polyprenyl)phenol 6-hydroxylase (prephenate) UbiU: BZ17_2068; 2-(all-trans-polyprenyl)phenol 6-hydroxylase (prephenate) UbiV: BZ17_2069.
(9) 3-Demethylubiquinol => Ubiquinol. Reaction R12657 (ubiG), as in step 9 of reaction sequence 4.

## Reaction sequence 9
(1) D-Erythrose 4-phosphate <=> 4-Phospho-D-erythronate. D-Erythrose 4-phosphate + NAD+ + H2O <=> 4-Phospho-D-erythronate + NADH + H+ (R01825, EC 1.2.1.72). Catalysed by D-erythrose 4-phosphate dehydrogenase: epd (BZ17_3414).
(2) 4-Phospho-D-erythronate <=> 2-Oxo-3-hydroxy-4-phosphobutanoate. 4-Phospho-D-erythronate + NAD+ <=> 2-Oxo-3-hydroxy-4-phosphobutanoate + NADH + H+ (R04210, EC 1.1.1.290). Catalysed by erythronate-4-phosphate dehydrogenase: pdxB (BZ17_4019).
(3) 2-Oxo-3-hydroxy-4-phosphobutanoate <=> O-Phospho-4-hydroxy-L-threonine. O-Phospho-4-hydroxy-L-threonine + 2-Oxoglutarate <=> 2-Oxo-3-hydroxy-4-phosphobutanoate + L-Glutamate (R05085, EC 2.6.1.52). Catalysed by phosphoserine aminotransferase: serC (BZ17_1104).
(4) O-Phospho-4-hydroxy-L-threonine => 2-Amino-3-oxo-4-phosphonooxybutyrate. O-Phospho-4-hydroxy-L-threonine + NAD+ <=> 2-Amino-3-oxo-4-phosphonooxybutyrate + NADH + H+ (R05681, EC 1.1.1.262). Catalysed by 4-hydroxythreonine-4-phosphate dehydrogenase: pdxA (BZ17_1923).
(5) 2-Amino-3-oxo-4-phosphonooxybutyrate => 3-Amino-2-oxopropyl phosphate. 2-Amino-3-oxo-4-phosphonooxybutyrate <=> 3-Amino-2-oxopropyl phosphate + CO2 (R07406, EC 1.1.1.262). Catalysed by 4-hydroxythreonine-4-phosphate dehydrogenase: pdxA.
(6) 3-Amino-2-oxopropyl phosphate => Pyridoxine phosphate. 3-Amino-2-oxopropyl phosphate + 1-Deoxy-D-xylulose 5-phosphate <=> Pyridoxine phosphate + Orthophosphate + 2 H2O (R05838, EC 2.6.99.2). Catalysed by pyridoxine 5-phosphate synthase: pdxJ (BZ17_3744).
(7) Pyridoxine phosphate => Pyridoxal phosphate. Pyridoxine phosphate + Oxygen <=> Hydrogen peroxide + Pyridoxal phosphate (R00278, EC 1.4.3.5). Catalysed by pyridoxamine 5'-phosphate oxidase: pdxH (BZ17_176).

## Reaction sequence 10
(1) L-Glutamine => Carbamoyl phosphate. 2 ATP + L-Glutamine + HCO3- + H2O <=> 2 ADP + Orthophosphate + L-Glutamate + Carbamoyl phosphate (R00575, EC 6.3.5.5). Catalysed by carbamoyl-phosphate synthase large subunit: carB (BZ17_1932); carbamoyl-phosphate synthase small subunit: carA (BZ17_1933).

The pathway described above: Biosynthesis of cofactors - Yersinia pseudotuberculosis IP 32953 (serotype 1)
KEGG pathway ypo01240
Class: Pathway map
